Empty model structure (qLSLab/integrate): Sterol Biosynthesis
Organism: Homo sapiens
4 reactions and 4 genes.
The model file names no subsystems; reactions are grouped by the subsystem or pathway that their identifiers have in BiGG, VMH, KEGG or MetaCyc, so a group may be only a fragment of its pathway.

reaction | equation | compartment | EC | gene rule | PMID
HMGCOAR: Hydroxymethylglutaryl CoA reductase | 2 Hc + HMGCoAc + 2 NADPHc => CoAc + RMevalonate + 2 NADPc | cytosol | 1.1.1.34 | HMGCR | -
MEVK1: Mevalonate kinase  atp | ATPc + RMevalonate => R 5 Phosphomevalonate + ADPc + Hc | cytosol | 2.7.1.36 | MVK | -
PMEVK: Phosphomevalonate kinase | R 5 Phosphomevalonate + ATPc => R 5 Diphosphomevalonate + ADPc | cytosol | 2.7.4.2 | PMVK | -
DPMVD: Diphosphomevalonate decarboxylase | R 5 Diphosphomevalonate + ATPc => ADPc + CO2c + isopentenylpPPc + Pic | cytosol | 4.1.1.33 | MVD | -

Genes: HMGCR, MVK, PMVK, MVD